GCF_964063415.1_Latilactobacillus_sakei_J33_protein_gapfilled_noO2_appliedMedium (Shinzen31/models_gapfilled): Fatty acid elongation
Organism: an organism or community that the file does not name
6 reactions and 1 gene.
The model file names no subsystems; reactions are grouped by the subsystem or pathway that their identifiers have in BiGG, VMH, KEGG or MetaCyc, so a group may be only a fragment of its pathway.

1. Octanoyl-CoA:acetyl-CoA C-acyltransferase, EC 2.3.1.16
   Octanoyl-CoA + Acetyl-CoA <-> 3-Oxodecanoyl-CoA + CoA  (cytosol)
   Genes: WP_011375177.1 or WP_011375177.1

2. myristoyl-CoA:acetylCoA C-myristoyltransferase, EC 2.3.1.155, 2.3.1.16
   Myristoyl-CoA + Acetyl-CoA <-> 3-Oxopalmitoyl-CoA + CoA  (cytosol)
   Genes: WP_011375177.1

3. Lauroyl-CoA:acetyl-CoA C-acyltransferase, EC 2.3.1.16
   Lauroyl-CoA + Acetyl-CoA <-> 3-Oxotetradecanoyl-CoA + CoA  (cytosol)
   Genes: WP_011375177.1 or WP_011375177.1

4. Decanoyl-CoA:acetyl-CoA C-acyltransferase, EC 2.3.1.16
   Decanoyl-CoA + Acetyl-CoA <-> 3-Oxododecanoyl-CoA + CoA  (cytosol)
   Genes: WP_011375177.1 or WP_011375177.1

5. Hexanoyl-CoA:acetyl-CoA C-acyltransferase, EC 2.3.1.16
   Hexanoyl-CoA + Acetyl-CoA <-> 3-Oxooctanoyl-CoA + CoA  (cytosol)
   Genes: WP_011375177.1

6. butanoyl-CoA:acetyl-CoA C-butanoyltransferase, EC 2.3.1.16, 2.3.1.9
   Butyryl-CoA + Acetyl-CoA <-> 3-Oxohexanoyl-CoA + CoA  (cytosol)
   Genes: WP_011375177.1 or WP_011375177.1